One subsystem of blankName (saracardoso/Metabolic_Models), a genome-scale metabolic model of Homo sapiens: 11 reactions and 8 genes.

1. MAR01979, EC 1.1.1.145
   NAD+ + pregnenolone → H+ + NADH + pregn-5-ene-3,20-dione  (cytosol)
   Genes: HSD3B1 or HSD3B2
   Evidence: PMID 2243100, 2770297, 1944309, 12832414
   Rhea 43925, 43924; KEGG R02216; MetaNetX MNXR123732 Closed in the default model.

2. MAR01980, EC 5.3.3.1
   pregn-5-ene-3,20-dione → progesterone  (cytosol)
   Genes: HSD3B1 or HSD3B2
   Evidence: PMID 2243100, 2770297, 1944309, 12832414
   Rhea 43929, 43928; MetaNetX MNXR123733 Closed in the default model.

3. MAR01981, EC 1.14.99.9
   H+ + NADPH + O2 + progesterone → 17alpha-hydroxyprogesterone + H2O + NADP+  (cytosol)
   Genes: CYP17A1
   Evidence: PMID 10406467
   MetaNetX MNXR124743

4. MAR01985, EC 1.14.99.-
   17alpha-hydroxyprogesterone + NADPH + O2 → 4-androstene-3,17-dione + acetate + H2O + NADP+  (cytosol)
   Genes: CYP17A1 or BCO2
   Evidence: PMID 7578007, 10049998, 10049998, 7578007
   KEGG R08206; MetaNetX MNXR102258 Closed in the default model.

5. MAR01988, EC 1.14.99.10
   17alpha-hydroxyprogesterone + H+ + NADPH + O2 → 11-deoxycortisol + H2O + NADP+  (cytosol)
   Genes: CYP21A2
   Evidence: PMID 3487786, 3038528
   MetaNetX MNXR124767 Closed in the default model.

6. MAR01987, EC 1.14.99.-
   17alpha-hydroxyprogesterone + NADPH + O2 ⇌ 4-androstene-3,17-dione + acetate + H2O + NADP+  (endoplasmic reticulum)
   Genes: CYP17A1 or BCO2
   Evidence: PMID 7578007, 10049998, 10049998, 7578007
   KEGG R08206

7. MAR01995, EC 1.14.15.4
   11-deoxycortisol + H+ + NADPH + O2 → cortisol + H2O + NADP+  (mitochondria)
   Genes: CYP11B1 or CYP11B2
   Evidence: PMID 2592361, 1741400, 9536209
   KEGG R02843; MetaNetX MNXR107770, MNXR124769 Closed in the default model.

8. MAR02000, EC 1.14.15.4, 1.14.99.-
   cortisol + H+ + 2 NADPH + O2 → 11beta-hydroxyandrost-4-ene-3,17-dione + acetate + 2 H2O + 2 NADP+  (mitochondria)
   Genes: CYP17A1 or CYP11B1 or CYP11B2 or BCO2
   Evidence: PMID 10049998
   MetaNetX MNXR103723

9. MAR01996, EC 1.1.1.146
   cortisol + NADP+ → cortisone + H+ + NADPH  (cytosol)
   Genes: HSD11B1
   Evidence: PMID 1885595
   KEGG R02836; MetaNetX MNXR107764

10. MAR01999, EC 1.14.15.4, 1.14.99.9
   cortisol + H+ + 2 NADPH + O2 → 11beta-hydroxyandrost-4-ene-3,17-dione + acetate + 2 H2O + 2 NADP+  (cytosol)
   Genes: CYP17A1 or CYP11B1 or CYP11B2 or BCO2
   Evidence: PMID 10049998
   MetaNetX MNXR103723

11. MAR02001, EC 1.14.15.4, 1.14.99.-
   cortisol + H+ + 2 NADPH + O2 → 11beta-hydroxyandrost-4-ene-3,17-dione + acetate + 2 H2O + 2 NADP+  (endoplasmic reticulum)
   Genes: CYP17A1 or CYP11B1 or CYP11B2 or BCO2
   Evidence: PMID 10049998
   MetaNetX MNXR103724 Closed in the default model.

Subsystem: Glucocorticoid biosynthesis